A KEGG organism pathway
Organism: Amycolatopsis rhabdoformis (Prokaryotes > Bacteria > Actinomycetota > Amycolatopsis)
The steps and any description are KEGG's general ones. This genome's genes are matched to them by orthology.
Only part of this genome's gene assignments is listed here. (part 1 of 6)

[Reaction sequence 1 (genes listed for only part of it)]
1) Palmitoyl-CoA <=> trans-Hexadec-2-enoyl-CoA. Palmitoyl-CoA + FAD <=> trans-Hexadec-2-enoyl-CoA + FADH2 (R01279, EC 1.3.3.6, 1.3.8.7). Catalysed by acyl-CoA oxidase: VSH64_29755; acyl-CoA dehydrogenase: VSH64_22170, VSH64_31815, VSH64_45930.
2) trans-Hexadec-2-enoyl-CoA <=> (S)-3-Hydroxyhexadecanoyl-CoA. (S)-3-Hydroxyhexadecanoyl-CoA <=> trans-Hexadec-2-enoyl-CoA + H2O (R04738, EC 4.2.1.17). Catalysed by enoyl-CoA hydratase: VSH64_06600, VSH64_27500, VSH64_46215; 3-hydroxyacyl-CoA dehydrogenase / enoyl-CoA hydratase / 3-hydroxybutyryl-CoA epimerase: VSH64_28870.
3) (S)-3-Hydroxyhexadecanoyl-CoA <=> 3-Oxopalmitoyl-CoA. (S)-3-Hydroxyhexadecanoyl-CoA + NAD+ <=> 3-Oxopalmitoyl-CoA + NADH + H+ (R04737, EC 1.1.1.35). Catalysed by 3-hydroxyacyl-CoA dehydrogenase / enoyl-CoA hydratase / 3-hydroxybutyryl-CoA epimerase: VSH64_28870.
4) 3-Oxopalmitoyl-CoA <=> Tetradecanoyl-CoA + Acetyl-CoA. Tetradecanoyl-CoA + Acetyl-CoA <=> CoA + 3-Oxopalmitoyl-CoA (R03991, EC 2.3.1.16). Catalysed by acetyl-CoA acyltransferase: VSH64_02505.
5) Tetradecanoyl-CoA <=> trans-Tetradec-2-enoyl-CoA. Tetradecanoyl-CoA + FAD <=> trans-Tetradec-2-enoyl-CoA + FADH2 (R03990, EC 1.3.3.6, 1.3.8.7). Catalysed by acyl-CoA oxidase: VSH64_29755; acyl-CoA dehydrogenase: VSH64_22170, VSH64_31815, VSH64_45930.
6) trans-Tetradec-2-enoyl-CoA <=> (S)-3-Hydroxytetradecanoyl-CoA. (S)-3-Hydroxytetradecanoyl-CoA <=> trans-Tetradec-2-enoyl-CoA + H2O (R04740, EC 4.2.1.17). Catalysed by enoyl-CoA hydratase: VSH64_06600, VSH64_27500, VSH64_46215; 3-hydroxyacyl-CoA dehydrogenase / enoyl-CoA hydratase / 3-hydroxybutyryl-CoA epimerase: VSH64_28870.
7) (S)-3-Hydroxytetradecanoyl-CoA <=> 3-Oxotetradecanoyl-CoA. (S)-3-Hydroxytetradecanoyl-CoA + NAD+ <=> 3-Oxotetradecanoyl-CoA + NADH (R04739, EC 1.1.1.35). Catalysed by 3-hydroxyacyl-CoA dehydrogenase / enoyl-CoA hydratase / 3-hydroxybutyryl-CoA epimerase: VSH64_28870.
8) 3-Oxotetradecanoyl-CoA <=> Lauroyl-CoA + Acetyl-CoA. Lauroyl-CoA + Acetyl-CoA <=> CoA + 3-Oxotetradecanoyl-CoA (R03858, EC 2.3.1.16). Catalysed by acetyl-CoA acyltransferase: VSH64_02505.
9) Lauroyl-CoA <=> 2-trans-Dodecenoyl-CoA. Lauroyl-CoA + FAD <=> 2-trans-Dodecenoyl-CoA + FADH2 (R03857, EC 1.3.3.6, 1.3.8.7). Catalysed by acyl-CoA oxidase: VSH64_29755; acyl-CoA dehydrogenase: VSH64_22170, VSH64_31815, VSH64_45930.
10) 2-trans-Dodecenoyl-CoA <=> (S)-3-Hydroxydodecanoyl-CoA. (S)-3-Hydroxydodecanoyl-CoA <=> 2-trans-Dodecenoyl-CoA + H2O (R04170, EC 4.2.1.17). Catalysed by enoyl-CoA hydratase: VSH64_06600, VSH64_27500, VSH64_46215; 3-hydroxyacyl-CoA dehydrogenase / enoyl-CoA hydratase / 3-hydroxybutyryl-CoA epimerase: VSH64_28870.
11) (S)-3-Hydroxydodecanoyl-CoA <=> 3-Oxododecanoyl-CoA. (S)-3-Hydroxydodecanoyl-CoA + NAD+ <=> 3-Oxododecanoyl-CoA + NADH + H+ (R04741, EC 1.1.1.35). Catalysed by 3-hydroxyacyl-CoA dehydrogenase / enoyl-CoA hydratase / 3-hydroxybutyryl-CoA epimerase: VSH64_28870.
12) 3-Oxododecanoyl-CoA <=> Decanoyl-CoA + Acetyl-CoA. Decanoyl-CoA + Acetyl-CoA <=> CoA + 3-Oxododecanoyl-CoA (R04742, EC 2.3.1.16). Catalysed by acetyl-CoA acyltransferase: VSH64_02505.
13) Decanoyl-CoA <=> trans-Dec-2-enoyl-CoA. Decanoyl-CoA + FAD <=> trans-Dec-2-enoyl-CoA + FADH2 (R04754, EC 1.3.3.6, 1.3.8.7). Catalysed by acyl-CoA oxidase: VSH64_29755; acyl-CoA dehydrogenase: VSH64_22170, VSH64_31815, VSH64_45930.
14) trans-Dec-2-enoyl-CoA <=> (S)-Hydroxydecanoyl-CoA. (S)-Hydroxydecanoyl-CoA <=> trans-Dec-2-enoyl-CoA + H2O (R04744, EC 4.2.1.17). Catalysed by enoyl-CoA hydratase: VSH64_06600, VSH64_27500, VSH64_46215; 3-hydroxyacyl-CoA dehydrogenase / enoyl-CoA hydratase / 3-hydroxybutyryl-CoA epimerase: VSH64_28870.
15) (S)-Hydroxydecanoyl-CoA <=> 3-Oxodecanoyl-CoA. Reaction R04743.
16) 3-Oxodecanoyl-CoA <=> Octanoyl-CoA + Acetyl-CoA. Octanoyl-CoA + Acetyl-CoA <=> CoA + 3-Oxodecanoyl-CoA (R03778, EC 2.3.1.16). Catalysed by acetyl-CoA acyltransferase: VSH64_02505.
17) Octanoyl-CoA <=> trans-Oct-2-enoyl-CoA. Octanoyl-CoA + FAD <=> trans-Oct-2-enoyl-CoA + FADH2 (R03777, EC 1.3.3.6, 1.3.8.7). Catalysed by acyl-CoA oxidase: VSH64_29755; acyl-CoA dehydrogenase: VSH64_22170, VSH64_31815, VSH64_45930.
18) trans-Oct-2-enoyl-CoA <=> (S)-3-Hydroxyoctanoyl-CoA. (S)-3-Hydroxyoctanoyl-CoA <=> trans-Oct-2-enoyl-CoA + H2O (R04746, EC 4.2.1.17). Catalysed by enoyl-CoA hydratase: VSH64_06600, VSH64_27500, VSH64_46215; 3-hydroxyacyl-CoA dehydrogenase / enoyl-CoA hydratase / 3-hydroxybutyryl-CoA epimerase: VSH64_28870.
19) (S)-3-Hydroxyoctanoyl-CoA <=> 3-Oxooctanoyl-CoA. (S)-3-Hydroxyoctanoyl-CoA + NAD+ <=> 3-Oxooctanoyl-CoA + NADH + H+ (R04745, EC 1.1.1.35). Catalysed by 3-hydroxyacyl-CoA dehydrogenase / enoyl-CoA hydratase / 3-hydroxybutyryl-CoA epimerase: VSH64_28870.
20) 3-Oxooctanoyl-CoA <=> Hexanoyl-CoA + Acetyl-CoA. Hexanoyl-CoA + Acetyl-CoA <=> CoA + 3-Oxooctanoyl-CoA (R04747, EC 2.3.1.16). Catalysed by acetyl-CoA acyltransferase: VSH64_02505.
21) Hexanoyl-CoA <=> trans-Hex-2-enoyl-CoA. Hexanoyl-CoA + FAD <=> trans-Hex-2-enoyl-CoA + FADH2 (R04751, EC 1.3.3.6, 1.3.8.7). Catalysed by acyl-CoA oxidase: VSH64_29755; acyl-CoA dehydrogenase: VSH64_22170, VSH64_31815, VSH64_45930.
22) trans-Hex-2-enoyl-CoA <=> (S)-Hydroxyhexanoyl-CoA. (S)-Hydroxyhexanoyl-CoA <=> trans-Hex-2-enoyl-CoA + H2O (R04749, EC 4.2.1.17). Catalysed by enoyl-CoA hydratase: VSH64_06600, VSH64_27500, VSH64_46215; 3-hydroxyacyl-CoA dehydrogenase / enoyl-CoA hydratase / 3-hydroxybutyryl-CoA epimerase: VSH64_28870.
23) (S)-Hydroxyhexanoyl-CoA <=> 3-Oxohexanoyl-CoA. (S)-Hydroxyhexanoyl-CoA + NAD+ <=> 3-Oxohexanoyl-CoA + NADH + H+ (R04748, EC 1.1.1.35). Catalysed by 3-hydroxyacyl-CoA dehydrogenase / enoyl-CoA hydratase / 3-hydroxybutyryl-CoA epimerase: VSH64_28870.
24) 3-Oxohexanoyl-CoA <=> Butanoyl-CoA + Acetyl-CoA. Acetyl-CoA + Butanoyl-CoA <=> CoA + 3-Oxohexanoyl-CoA (R01177, EC 2.3.1.16, 2.3.1.9). Catalysed by acetyl-CoA C-acetyltransferase: VSH64_28875, VSH64_29875, VSH64_36320; acetyl-CoA acyltransferase: VSH64_02505.
25) Butanoyl-CoA <=> Crotonoyl-CoA. Butanoyl-CoA + FAD <=> FADH2 + Crotonoyl-CoA (R01175, EC 1.3.3.6, 1.3.8.7). Catalysed by acyl-CoA oxidase: VSH64_29755; acyl-CoA dehydrogenase: VSH64_22170, VSH64_31815, VSH64_45930.
26) Crotonoyl-CoA <=> (S)-3-Hydroxybutanoyl-CoA. (S)-3-Hydroxybutanoyl-CoA <=> Crotonoyl-CoA + H2O (R03026, EC 4.2.1.17). Catalysed by enoyl-CoA hydratase: VSH64_06600, VSH64_27500, VSH64_46215; 3-hydroxyacyl-CoA dehydrogenase / enoyl-CoA hydratase / 3-hydroxybutyryl-CoA epimerase: VSH64_28870.
27) (S)-3-Hydroxybutanoyl-CoA <=> Acetoacetyl-CoA. (S)-3-Hydroxybutanoyl-CoA + NAD+ <=> Acetoacetyl-CoA + NADH + H+ (R01975, EC 1.1.1.35). Catalysed by 3-hydroxyacyl-CoA dehydrogenase / enoyl-CoA hydratase / 3-hydroxybutyryl-CoA epimerase: VSH64_28870.
28) Acetoacetyl-CoA <=> Acetyl-CoA. 2 Acetyl-CoA <=> CoA + Acetoacetyl-CoA (R00238, EC 2.3.1.16, 2.3.1.9). Catalysed by acetyl-CoA C-acetyltransferase: VSH64_28875, VSH64_29875, VSH64_36320; acetyl-CoA acyltransferase: VSH64_02505.

[Reaction sequence 2]
1) Pyruvate <=> (S)-2-Acetolactate. (S)-2-Acetolactate + CO2 <=> 2 Pyruvate (R00226, EC 2.2.1.6). Catalysed by acetolactate synthase I/III small subunit: ilvN (VSH64_46590).
2) (S)-2-Acetolactate <=> 3-Hydroxy-3-methyl-2-oxobutanoic acid (R05071, EC 1.1.1.86). Catalysed by ketol-acid reductoisomerase: ilvC (VSH64_46595).
3) 3-Hydroxy-3-methyl-2-oxobutanoic acid => (R)-2,3-Dihydroxy-3-methylbutanoate. (R)-2,3-Dihydroxy-3-methylbutanoate + NADP+ <=> 3-Hydroxy-3-methyl-2-oxobutanoic acid + NADPH + H+ (R04440, EC 1.1.1.86). Catalysed by ketol-acid reductoisomerase: ilvC.
Alternative to steps 2-3: (S)-2-Acetolactate => (R)-2,3-Dihydroxy-3-methylbutanoate. (R)-2,3-Dihydroxy-3-methylbutanoate + NADP+ <=> (S)-2-Acetolactate + NADPH + H+ (R04439, EC 1.1.1.86). Catalysed by ketol-acid reductoisomerase: ilvC.
4) (R)-2,3-Dihydroxy-3-methylbutanoate <=> 3-Methyl-2-oxobutanoic acid. (R)-2,3-Dihydroxy-3-methylbutanoate <=> 3-Methyl-2-oxobutanoic acid + H2O (R04441, EC 4.2.1.9). Catalysed by dihydroxy-acid dehydratase: VSH64_03815.
5) 3-Methyl-2-oxobutanoic acid <=> L-Valine. L-Valine + 2-Oxoglutarate <=> 3-Methyl-2-oxobutanoic acid + L-Glutamate (R01214, EC 2.6.1.42). Catalysed by branched-chain amino acid aminotransferase: VSH64_00120.
6) New starting compound: 2-Oxobutanoate <=> (S)-2-Aceto-2-hydroxybutanoate. Pyruvate + 2-Oxobutanoate <=> (S)-2-Aceto-2-hydroxybutanoate + CO2 (R08648, EC 2.2.1.6). Catalysed by acetolactate synthase I/III small subunit: ilvN.
7) (S)-2-Aceto-2-hydroxybutanoate <=> (R)-3-Hydroxy-3-methyl-2-oxopentanoate (R05069, EC 1.1.1.86). Catalysed by ketol-acid reductoisomerase: ilvC.
8) (R)-3-Hydroxy-3-methyl-2-oxopentanoate => (R)-2,3-Dihydroxy-3-methylpentanoate. (R)-2,3-Dihydroxy-3-methylpentanoate + NADP+ <=> (R)-3-Hydroxy-3-methyl-2-oxopentanoate + NADPH + H+ (R05068, EC 1.1.1.86). Catalysed by ketol-acid reductoisomerase: ilvC.
9) (R)-2,3-Dihydroxy-3-methylpentanoate <=> (S)-3-Methyl-2-oxopentanoic acid. (R)-2,3-Dihydroxy-3-methylpentanoate <=> (S)-3-Methyl-2-oxopentanoic acid + H2O (R05070, EC 4.2.1.9). Catalysed by dihydroxy-acid dehydratase: VSH64_03815.
10) (S)-3-Methyl-2-oxopentanoic acid <=> L-Isoleucine. L-Isoleucine + 2-Oxoglutarate <=> (S)-3-Methyl-2-oxopentanoic acid + L-Glutamate (R02199, EC 2.6.1.42). Catalysed by branched-chain amino acid aminotransferase: VSH64_00120.

[Reaction sequence 3 (genes listed for only part of it)]
1) 5-Phospho-alpha-D-ribose 1-diphosphate + L-Glutamine <=> 5-Phosphoribosylamine. 5-Phosphoribosylamine + Diphosphate + L-Glutamate <=> L-Glutamine + 5-Phospho-alpha-D-ribose 1-diphosphate + H2O (R01072, EC 2.4.2.14). Catalysed by amidophosphoribosyltransferase: purF (VSH64_35085).
2) 5-Phosphoribosylamine <=> 5'-Phosphoribosylglycinamide. ATP + 5-Phosphoribosylamine + Glycine <=> ADP + Orthophosphate + 5'-Phosphoribosylglycinamide (R04144, EC 6.3.4.13). Catalysed by phosphoribosylamine---glycine ligase: purD (VSH64_35455).
3) 5'-Phosphoribosylglycinamide <=> 5'-Phosphoribosyl-N-formylglycinamide. 10-Formyltetrahydrofolate + 5'-Phosphoribosylglycinamide <=> Tetrahydrofolate + 5'-Phosphoribosyl-N-formylglycinamide (R04325, EC 2.1.2.2). Catalysed by phosphoribosylglycinamide formyltransferase 1: purN (VSH64_41590).
4) 5'-Phosphoribosyl-N-formylglycinamide <=> 2-(Formamido)-N1-(5'-phosphoribosyl)acetamidine. ATP + 5'-Phosphoribosyl-N-formylglycinamide + L-Glutamine + H2O <=> ADP + Orthophosphate + 2-(Formamido)-N1-(5'-phosphoribosyl)acetamidine + L-Glutamate (R04463, EC 6.3.5.3). Catalysed by phosphoribosylformylglycinamidine synthase subunit PurS: purS (VSH64_35175); phosphoribosylformylglycinamidine synthase subunit PurQ / glutaminase: purQ (VSH64_35170); phosphoribosylformylglycinamidine synthase subunit PurL: purL (VSH64_35135).
5) 2-(Formamido)-N1-(5'-phosphoribosyl)acetamidine <=> Aminoimidazole ribotide. ATP + 2-(Formamido)-N1-(5'-phosphoribosyl)acetamidine <=> ADP + Orthophosphate + Aminoimidazole ribotide (R04208, EC 6.3.3.1). Catalysed by phosphoribosylformylglycinamidine cyclo-ligase: purM (VSH64_35080).
6) Aminoimidazole ribotide <=> 5-Carboxyamino-1-(5-phospho-D-ribosyl)imidazole. Reaction R07404.
7) 5-Carboxyamino-1-(5-phospho-D-ribosyl)imidazole <=> 1-(5-Phospho-D-ribosyl)-5-amino-4-imidazolecarboxylate (R07405, EC 5.4.99.18). Catalysed by 5-(carboxyamino)imidazole ribonucleotide mutase: purE (VSH64_42505).
8) 1-(5-Phospho-D-ribosyl)-5-amino-4-imidazolecarboxylate <=> 1-(5'-Phosphoribosyl)-5-amino-4-(N-succinocarboxamide)-imidazole. Reaction R04591.
9) 1-(5'-Phosphoribosyl)-5-amino-4-(N-succinocarboxamide)-imidazole <=> 1-(5'-Phosphoribosyl)-5-amino-4-imidazolecarboxamide. 1-(5'-Phosphoribosyl)-5-amino-4-(N-succinocarboxamide)-imidazole <=> Fumarate + 1-(5'-Phosphoribosyl)-5-amino-4-imidazolecarboxamide (R04559, EC 4.3.2.2). Catalysed by adenylosuccinate lyase: purB (VSH64_35270).
10) 1-(5'-Phosphoribosyl)-5-amino-4-imidazolecarboxamide <=> 1-(5'-Phosphoribosyl)-5-formamido-4-imidazolecarboxamide. 10-Formyltetrahydrofolate + 1-(5'-Phosphoribosyl)-5-amino-4-imidazolecarboxamide <=> Tetrahydrofolate + 1-(5'-Phosphoribosyl)-5-formamido-4-imidazolecarboxamide (R04560, EC 2.1.2.3). Catalysed by phosphoribosylaminoimidazolecarboxamide formyltransferase / IMP cyclohydrolase: purH (VSH64_41595).
11) 1-(5'-Phosphoribosyl)-5-formamido-4-imidazolecarboxamide <=> IMP. IMP + H2O <=> 1-(5'-Phosphoribosyl)-5-formamido-4-imidazolecarboxamide (R01127, EC 3.5.4.10). Catalysed by phosphoribosylaminoimidazolecarboxamide formyltransferase / IMP cyclohydrolase: purH.

[Reaction sequence 4 (genes listed for only part of it)]
1) 5-Phospho-alpha-D-ribose 1-diphosphate <=> 1-(5-Phospho-D-ribosyl)-ATP. 1-(5-Phospho-D-ribosyl)-ATP + Diphosphate <=> ATP + 5-Phospho-alpha-D-ribose 1-diphosphate (R01071, EC 2.4.2.17). Catalysed by ATP phosphoribosyltransferase: hisG (VSH64_13330).
2) 1-(5-Phospho-D-ribosyl)-ATP <=> Phosphoribosyl-AMP. Reaction R04035.
3) Phosphoribosyl-AMP <=> 5-(5-Phospho-D-ribosylaminoformimino)-1-(5-phosphoribosyl)-imidazole-4-carboxamide. Phosphoribosyl-AMP + H2O <=> 5-(5-Phospho-D-ribosylaminoformimino)-1-(5-phosphoribosyl)-imidazole-4-carboxamide (R04037, EC 3.5.4.19). Catalysed by phosphoribosyl-AMP cyclohydrolase: hisI (VSH64_00585).
4) 5-(5-Phospho-D-ribosylaminoformimino)-1-(5-phosphoribosyl)-imidazole-4-carboxamide <=> N-(5'-Phospho-D-1'-ribulosylformimino)-5-amino-1-(5''-phospho-D-ribosyl)-4-imidazolecarboxamide (R04640, EC 5.3.1.16). Catalysed by phosphoribosyl isomerase A: priA (VSH64_00555).
5) N-(5'-Phospho-D-1'-ribulosylformimino)-5-amino-1-(5''-phospho-D-ribosyl)-4-imidazolecarboxamide <=> D-erythro-1-(Imidazol-4-yl)glycerol 3-phosphate. N-(5'-Phospho-D-1'-ribulosylformimino)-5-amino-1-(5''-phospho-D-ribosyl)-4-imidazolecarboxamide + L-Glutamine <=> D-erythro-1-(Imidazol-4-yl)glycerol 3-phosphate + 1-(5'-Phosphoribosyl)-5-amino-4-imidazolecarboxamide + L-Glutamate (R04558, EC 4.3.2.10). Catalysed by imidazole glycerol-phosphate synthase subunit HisF: hisF (VSH64_00580); imidazole glycerol-phosphate synthase subunit HisH: hisH (VSH64_00550).
6) D-erythro-1-(Imidazol-4-yl)glycerol 3-phosphate <=> 3-(Imidazol-4-yl)-2-oxopropyl phosphate. D-erythro-1-(Imidazol-4-yl)glycerol 3-phosphate <=> 3-(Imidazol-4-yl)-2-oxopropyl phosphate + H2O (R03457, EC 4.2.1.19). Catalysed by imidazoleglycerol-phosphate dehydratase: hisB (VSH64_00490).
7) 3-(Imidazol-4-yl)-2-oxopropyl phosphate <=> L-Histidinol phosphate. Reaction R03243.
8) L-Histidinol phosphate <=> L-Histidinol. L-Histidinol phosphate + H2O <=> L-Histidinol + Orthophosphate (R03013, EC 3.1.3.15). Catalysed by histidinol-phosphatase: hisN (VSH64_42435).
9) L-Histidinol <=> L-Histidinal. L-Histidinol + NAD+ <=> L-Histidinal + NADH + H+ (R03012, EC 1.1.1.23). Catalysed by histidinol dehydrogenase: hisD (VSH64_00480).
10) L-Histidinal <=> L-Histidine. L-Histidinal + H2O + NAD+ <=> L-Histidine + NADH + H+ (R01163, EC 1.1.1.23). Catalysed by histidinol dehydrogenase: hisD.

[Reaction sequence 5 (genes listed for only part of it)]
1) alpha-D-Glucose <=> alpha-D-Glucose 6-phosphate. Reaction R01786 or R02189 or R09085.
2) alpha-D-Glucose 6-phosphate <=> D-Fructose 6-phosphate. Reaction R13199.
3) D-Fructose 6-phosphate <=> D-Fructose 1,6-bisphosphate. ATP + D-Fructose 6-phosphate <=> ADP + D-Fructose 1,6-bisphosphate (R00756, EC 2.7.1.11). Catalysed by 6-phosphofructokinase 1: VSH64_21015.
4) D-Fructose 1,6-bisphosphate <=> Glycerone phosphate + D-Glyceraldehyde 3-phosphate (R01068, EC 4.1.2.13). Catalysed by fructose-bisphosphate aldolase, class II: VSH64_03485.
5) Glycerone phosphate <=> D-Glyceraldehyde 3-phosphate. D-Glyceraldehyde 3-phosphate <=> Glycerone phosphate (R01015, EC 5.3.1.1). Catalysed by triosephosphate isomerase (TIM): tpiA (VSH64_03340).
6) D-Glyceraldehyde 3-phosphate <=> 3-Phospho-D-glyceroyl phosphate. D-Glyceraldehyde 3-phosphate + Orthophosphate + NAD+ <=> 3-Phospho-D-glyceroyl phosphate + NADH + H+ (R01061, EC 1.2.1.12). Catalysed by glyceraldehyde 3-phosphate dehydrogenase (phosphorylating): gap (VSH64_03330).
7) 3-Phospho-D-glyceroyl phosphate <=> 3-Phospho-D-glycerate. Reaction R01512.
8) 3-Phospho-D-glycerate <=> 2-Phospho-D-glycerate. 2-Phospho-D-glycerate <=> 3-Phospho-D-glycerate (R01518, EC 5.4.2.11). Catalysed by 2,3-bisphosphoglycerate-dependent phosphoglycerate mutase: VSH64_39900.
9) 2-Phospho-D-glycerate <=> Phosphoenolpyruvate. 2-Phospho-D-glycerate <=> Phosphoenolpyruvate + H2O (R00658, EC 4.2.1.11). Catalysed by enolase 1/2/3: eno (VSH64_05245), eno (VSH64_30700).
10) Phosphoenolpyruvate <=> Pyruvate. ATP + Pyruvate <=> ADP + Phosphoenolpyruvate (R00200, EC 2.7.1.40). Catalysed by pyruvate kinase: pyk (VSH64_01465).

[Reaction sequence 6 (genes listed for only part of it)]
1) D-Glyceraldehyde 3-phosphate + Pyruvate <=> 1-Deoxy-D-xylulose 5-phosphate. Pyruvate + D-Glyceraldehyde 3-phosphate <=> 1-Deoxy-D-xylulose 5-phosphate + CO2 (R05636, EC 2.2.1.7). Catalysed by 1-deoxy-D-xylulose-5-phosphate synthase: dxs (VSH64_02435), dxs (VSH64_16535).
2) 1-Deoxy-D-xylulose 5-phosphate <=> 2-C-Methyl-D-erythritol 4-phosphate. 2-C-Methyl-D-erythritol 4-phosphate + NADP+ <=> 1-Deoxy-D-xylulose 5-phosphate + NADPH + H+ (R05688, EC 1.1.1.267). Catalysed by 1-deoxy-D-xylulose-5-phosphate reductoisomerase: dxr (VSH64_48030).
3) 2-C-Methyl-D-erythritol 4-phosphate <=> 4-(Cytidine 5'-diphospho)-2-C-methyl-D-erythritol. Reaction R05633.
4) 4-(Cytidine 5'-diphospho)-2-C-methyl-D-erythritol <=> 2-Phospho-4-(cytidine 5'-diphospho)-2-C-methyl-D-erythritol. Reaction R05634.
5) 2-Phospho-4-(cytidine 5'-diphospho)-2-C-methyl-D-erythritol <=> 2-C-Methyl-D-erythritol 2,4-cyclodiphosphate. 2-Phospho-4-(cytidine 5'-diphospho)-2-C-methyl-D-erythritol <=> 2-C-Methyl-D-erythritol 2,4-cyclodiphosphate + CMP (R05637, EC 4.6.1.12). Catalysed by 2-C-methyl-D-erythritol 2,4-cyclodiphosphate synthase: ispF (VSH64_33270).
6) 2-C-Methyl-D-erythritol 2,4-cyclodiphosphate <=> 1-Hydroxy-2-methyl-2-butenyl 4-diphosphate. 2-C-Methyl-D-erythritol 2,4-cyclodiphosphate + 2 Reduced ferredoxin <=> 1-Hydroxy-2-methyl-2-butenyl 4-diphosphate + H2O + 2 Oxidized ferredoxin (R08689, EC 1.17.7.1). Catalysed by (E)-4-hydroxy-3-methylbut-2-enyl-diphosphate synthase: ispG (VSH64_48040). Alternatively: 1-Hydroxy-2-methyl-2-butenyl 4-diphosphate + H2O + Oxidized flavodoxin <=> 2-C-Methyl-D-erythritol 2,4-cyclodiphosphate + Reduced flavodoxin (R10859, EC 1.17.7.3). Catalysed by (E)-4-hydroxy-3-methylbut-2-enyl-diphosphate synthase: ispG.
7) 1-Hydroxy-2-methyl-2-butenyl 4-diphosphate <=> Isopentenyl diphosphate. Reaction R05884.
8) Isopentenyl diphosphate <=> Dimethylallyl diphosphate (R01123, EC 5.3.3.2). Catalysed by isopentenyl-diphosphate Delta-isomerase: idi (VSH64_34885).

[Reaction sequence 7]
1) Xanthine <=> Urate. Xanthine + NAD+ + H2O <=> Urate + NADH + H+ (R02103, EC 1.17.1.4). Catalysed by xanthine dehydrogenase YagT iron-sulfur-binding subunit: VSH64_44950.
2) Urate <=> 5-Hydroxyisourate. Urate + Oxygen + H2O <=> 5-Hydroxyisourate + Hydrogen peroxide (R02106, EC 1.7.3.3). Catalysed by urate oxidase: pucL (VSH64_27330), pucL (VSH64_47560).
3) 5-Hydroxyisourate <=> 5-Hydroxy-2-oxo-4-ureido-2,5-dihydro-1H-imidazole-5-carboxylate. 5-Hydroxyisourate + H2O <=> 5-Hydroxy-2-oxo-4-ureido-2,5-dihydro-1H-imidazole-5-carboxylate (R06601, EC 3.5.2.17). Catalysed by 5-hydroxyisourate hydrolase: uraH (VSH64_47565).
4) 5-Hydroxy-2-oxo-4-ureido-2,5-dihydro-1H-imidazole-5-carboxylate <=> (S)-Allantoin. 5-Hydroxy-2-oxo-4-ureido-2,5-dihydro-1H-imidazole-5-carboxylate <=> (S)-Allantoin + CO2 (R06604, EC 4.1.1.97). Catalysed by 2-oxo-4-hydroxy-4-carboxy-5-ureidoimidazoline decarboxylase: uraD (VSH64_47570).
5) (S)-Allantoin <=> Allantoate. (S)-Allantoin + H2O <=> Allantoate (R02425, EC 3.5.2.5). Catalysed by allantoinase: allB (VSH64_47580).
6) Allantoate <=> Urea. Allantoate + H2O <=> (S)-Ureidoglycolate + Urea (R02422, EC 3.5.3.4). Catalysed by allantoicase: alc (VSH64_47585).

[Reaction sequence 8]
1) UMP <=> UDP. ATP + UMP <=> ADP + UDP (R00158, EC 2.7.4.22). Catalysed by uridylate kinase: pyrH (VSH64_47775).
2) UDP <=> UTP. ATP + UDP <=> ADP + UTP (R00156, EC 2.7.4.6). Catalysed by nucleoside-diphosphate kinase: ndk (VSH64_23040).
3) UTP <=> CTP. ATP + UTP + Ammonia <=> ADP + Orthophosphate + CTP (R00571, EC 6.3.4.2). Catalysed by CTP synthase: VSH64_17555. Alternatively: ATP + UTP + L-Glutamine + H2O <=> ADP + Orthophosphate + CTP + L-Glutamate (R00573, EC 6.3.4.2). Catalysed by CTP synthase: VSH64_17555.
4) CTP <=> CDP. ATP + CDP <=> ADP + CTP (R00570, EC 2.7.4.6). Catalysed by nucleoside-diphosphate kinase: ndk.

[Reaction sequence 9 (genes listed for only part of it)]
1) 2-Oxoglutarate + Enzyme N6-(lipoyl)lysine => [Dihydrolipoyllysine-residue succinyltransferase] S-succinyldihydrolipoyllysine. 2-Oxoglutarate + Thiamin diphosphate <=> 3-Carboxy-1-hydroxypropyl-ThPP + CO2 (R00621, EC 1.2.4.2). Catalysed by multifunctional 2-oxoglutarate metabolism enzyme: VSH64_29065. Then: 3-Carboxy-1-hydroxypropyl-ThPP + Enzyme N6-(lipoyl)lysine <=> [Dihydrolipoyllysine-residue succinyltransferase] S-succinyldihydrolipoyllysine + Thiamin diphosphate (R03316, EC 1.2.4.2). Catalysed by multifunctional 2-oxoglutarate metabolism enzyme: VSH64_29065. Alternatively: 2-Oxoglutarate + Enzyme N6-(lipoyl)lysine <=> [Dihydrolipoyllysine-residue succinyltransferase] S-succinyldihydrolipoyllysine + CO2 (R01700, EC 1.2.4.2). Catalysed by multifunctional 2-oxoglutarate metabolism enzyme: VSH64_29065.
2) [Dihydrolipoyllysine-residue succinyltransferase] S-succinyldihydrolipoyllysine => Succinyl-CoA + Enzyme N6-(dihydrolipoyl)lysine. Succinyl-CoA + Enzyme N6-(dihydrolipoyl)lysine <=> CoA + [Dihydrolipoyllysine-residue succinyltransferase] S-succinyldihydrolipoyllysine (R02570, EC 2.3.1.61). Catalysed by multifunctional 2-oxoglutarate metabolism enzyme: VSH64_29065.
3) Enzyme N6-(dihydrolipoyl)lysine <=> Enzyme N6-(lipoyl)lysine. Enzyme N6-(dihydrolipoyl)lysine + NAD+ <=> Enzyme N6-(lipoyl)lysine + NADH + H+ (R07618, EC 1.8.1.4). Catalysed by dihydrolipoyl dehydrogenase: lpdA (VSH64_00085), lpdA (VSH64_24130).
Alternative to steps 1-2: 2-Oxoglutarate <=> Succinyl-CoA. 2 Reduced ferredoxin + Succinyl-CoA + CO2 + 2 H+ <=> 2 Oxidized ferredoxin + 2-Oxoglutarate + CoA (R01197, EC 1.2.7.11, 1.2.7.3). Catalysed by 2-oxoglutarate/2-oxoacid ferredoxin oxidoreductase subunit alpha: VSH64_40340; 2-oxoglutarate/2-oxoacid ferredoxin oxidoreductase subunit beta: VSH64_40335.
4) Succinyl-CoA <=> Succinate. ATP + Succinate + CoA <=> ADP + Orthophosphate + Succinyl-CoA (R00405, EC 6.2.1.5). Catalysed by succinyl-CoA synthetase alpha subunit: sucD (VSH64_12125), sucD (VSH64_41575); succinyl-CoA synthetase beta subunit: sucC (VSH64_12130), sucC (VSH64_41570).
5) Succinate <=> Fumarate. Quinone + Succinate <=> Hydroquinone + Fumarate (R02164, EC 1.3.5.1). Catalysed by succinate dehydrogenase flavoprotein subunit: sdhA (VSH64_41795); succinate dehydrogenase membrane anchor subunit: VSH64_41800.
6) Fumarate <=> (S)-Malate. (S)-Malate <=> Fumarate + H2O (R01082, EC 4.2.1.2). Catalysed by fumarate hydratase, class I: VSH64_02160.
7) (S)-Malate <=> Oxaloacetate. Reaction R00342 or R00361.

[Reaction sequence 10 (genes listed for only part of it)]
1) Acetyl-CoA + Oxaloacetate <=> Citrate. Citrate + CoA <=> Acetyl-CoA + H2O + Oxaloacetate (R00351, EC 2.3.3.1). Catalysed by citrate synthase: VSH64_05405, VSH64_32220.
2) Citrate <=> cis-Aconitate. Citrate <=> cis-Aconitate + H2O (R01325, EC 4.2.1.3). Catalysed by aconitate hydratase A / 2-methylisocitrate dehydratase: acnA (VSH64_06430), acnA (VSH64_13500).
3) cis-Aconitate <=> Isocitrate. Isocitrate <=> cis-Aconitate + H2O (R01900, EC 4.2.1.3). Catalysed by aconitate hydratase A / 2-methylisocitrate dehydratase: acnA.
4) Isocitrate <=> Glyoxylate. Isocitrate <=> Succinate + Glyoxylate (R00479, EC 4.1.3.1). Catalysed by isocitrate/methylisocitrate lyase: aceA (VSH64_46365).
5) Acetyl-CoA + Glyoxylate <=> (S)-Malate. (S)-Malate + CoA <=> Acetyl-CoA + H2O + Glyoxylate (R00472, EC 2.3.3.9). Catalysed by malate synthase: aceB (VSH64_46370), aceB (VSH64_47505).
6) (S)-Malate <=> Oxaloacetate. Reaction R00342.

[Reaction sequence 11]
1) beta-D-Glucose 6-phosphate <=> D-Glucono-1,5-lactone 6-phosphate. beta-D-Glucose 6-phosphate + NADP+ <=> D-Glucono-1,5-lactone 6-phosphate + NADPH + H+ (R02736, EC 1.1.1.363, 1.1.1.49). Catalysed by glucose-6-phosphate 1-dehydrogenase: zwf (VSH64_03385), zwf (VSH64_14925). Alternatively: beta-D-Glucose 6-phosphate + NAD+ <=> D-Glucono-1,5-lactone 6-phosphate + NADH + H+ (R10907, EC 1.1.1.363). Catalysed by glucose-6-phosphate 1-dehydrogenase: zwf.
2) D-Glucono-1,5-lactone 6-phosphate <=> 6-Phospho-D-gluconate. D-Glucono-1,5-lactone 6-phosphate + H2O <=> 6-Phospho-D-gluconate (R02035, EC 3.1.1.31). Catalysed by 6-phosphogluconolactonase: pgl (VSH64_03375); 6-phosphogluconolactonase: VSH64_17825.
3) 6-Phospho-D-gluconate <=> D-Ribulose 5-phosphate. 6-Phospho-D-gluconate + NADP+ <=> D-Ribulose 5-phosphate + CO2 + NADPH + H+ (R01528, EC 1.1.1.44). Catalysed by 6-phosphogluconate dehydrogenase: gnd (VSH64_36920), gndA (VSH64_39605). Alternatively: 6-Phospho-D-gluconate + NAD+ <=> D-Ribulose 5-phosphate + CO2 + NADH + H+ (R10221, EC 1.1.1.343). Catalysed by 6-phosphogluconate dehydrogenase: gnd, gndA.

[Reaction sequence 12]
1) D-Fructose 6-phosphate + D-Glyceraldehyde 3-phosphate <=> D-Erythrose 4-phosphate + D-Xylulose 5-phosphate (R01067, EC 2.2.1.1). Catalysed by transketolase: tkt (VSH64_03400), tkt (VSH64_21030).
2) D-Erythrose 4-phosphate + D-Fructose 6-phosphate <=> Sedoheptulose 7-phosphate + D-Glyceraldehyde 3-phosphate. Sedoheptulose 7-phosphate + D-Glyceraldehyde 3-phosphate <=> D-Erythrose 4-phosphate + D-Fructose 6-phosphate (R08575, EC 2.2.1.2). Catalysed by transaldolase: tal (VSH64_03395), tal (VSH64_09780).
3) Sedoheptulose 7-phosphate + D-Glyceraldehyde 3-phosphate <=> D-Ribose 5-phosphate + D-Xylulose 5-phosphate (R01641, EC 2.2.1.1). Catalysed by transketolase: tkt.
4) D-Xylulose 5-phosphate <=> D-Ribulose 5-phosphate. D-Ribulose 5-phosphate <=> D-Xylulose 5-phosphate (R01529, EC 5.1.3.1). Catalysed by ribulose-phosphate 3-epimerase: rpe (VSH64_03180), rpe (VSH64_21040).
5) D-Ribulose 5-phosphate <=> D-Ribose 5-phosphate. D-Ribose 5-phosphate <=> D-Ribulose 5-phosphate (R01056, EC 5.3.1.6). Catalysed by ribose 5-phosphate isomerase B: VSH64_21080.

[Reaction sequence 13 (genes listed for only part of it)]
1) L-Aspartate <=> 4-Phospho-L-aspartate. Reaction R00480.
2) 4-Phospho-L-aspartate <=> L-Aspartate 4-semialdehyde. Reaction R02291.
3) L-Aspartate 4-semialdehyde <=> (2S,4S)-4-Hydroxy-2,3,4,5-tetrahydrodipicolinate. Reaction R10147.
4) (2S,4S)-4-Hydroxy-2,3,4,5-tetrahydrodipicolinate <=> 2,3,4,5-Tetrahydrodipicolinate. 2,3,4,5-Tetrahydrodipicolinate + NAD+ + H2O <=> (2S,4S)-4-Hydroxy-2,3,4,5-tetrahydrodipicolinate + NADH + H+ (R04198, EC 1.17.1.8). Catalysed by 4-hydroxy-tetrahydrodipicolinate reductase: dapB (VSH64_20455). Alternatively: 2,3,4,5-Tetrahydrodipicolinate + NADP+ + H2O <=> (2S,4S)-4-Hydroxy-2,3,4,5-tetrahydrodipicolinate + NADPH + H+ (R04199, EC 1.17.1.8). Catalysed by 4-hydroxy-tetrahydrodipicolinate reductase: dapB.
5) 2,3,4,5-Tetrahydrodipicolinate <=> N-Succinyl-2-L-amino-6-oxoheptanedioate. Succinyl-CoA + 2,3,4,5-Tetrahydrodipicolinate + H2O <=> CoA + N-Succinyl-2-L-amino-6-oxoheptanedioate (R04365, EC 2.3.1.117). Catalysed by 2,3,4,5-tetrahydropyridine-2,6-dicarboxylate N-succinyltransferase: dapD (VSH64_42735).
6) N-Succinyl-2-L-amino-6-oxoheptanedioate <=> N-Succinyl-LL-2,6-diaminoheptanedioate. Reaction R04475.
7) N-Succinyl-LL-2,6-diaminoheptanedioate <=> LL-2,6-Diaminoheptanedioate. N-Succinyl-LL-2,6-diaminoheptanedioate + H2O <=> Succinate + LL-2,6-Diaminoheptanedioate (R02734, EC 3.5.1.18). Catalysed by succinyl-diaminopimelate desuccinylase: dapE (VSH64_42745).
8) LL-2,6-Diaminoheptanedioate <=> meso-2,6-Diaminoheptanedioate (R02735, EC 5.1.1.7). Catalysed by diaminopimelate epimerase: dapF (VSH64_01060).
9) meso-2,6-Diaminoheptanedioate <=> L-Lysine. Reaction R00451.

[Reaction sequence 14]
1) Pantothenate <=> D-4'-Phosphopantothenate. ATP + Pantothenate <=> ADP + D-4'-Phosphopantothenate (R03018, EC 2.7.1.33). Catalysed by type I pantothenate kinase: coaA (VSH64_38000).
2) D-4'-Phosphopantothenate <=> (R)-4'-Phosphopantothenoyl-L-cysteine. CTP + D-4'-Phosphopantothenate + L-Cysteine <=> CMP + Diphosphate + (R)-4'-Phosphopantothenoyl-L-cysteine (R04231, EC 6.3.2.5). Catalysed by phosphopantothenoylcysteine decarboxylase / phosphopantothenate---cysteine ligase: coaBC (VSH64_03105).
3) (R)-4'-Phosphopantothenoyl-L-cysteine <=> Pantetheine 4'-phosphate. (R)-4'-Phosphopantothenoyl-L-cysteine <=> Pantetheine 4'-phosphate + CO2 (R03269, EC 4.1.1.36). Catalysed by phosphopantothenoylcysteine decarboxylase / phosphopantothenate---cysteine ligase: coaBC.
4) Pantetheine 4'-phosphate <=> Dephospho-CoA. ATP + Pantetheine 4'-phosphate <=> Diphosphate + Dephospho-CoA (R03035, EC 2.7.7.3). Catalysed by pantetheine-phosphate adenylyltransferase: coaD (VSH64_46915).
5) Dephospho-CoA <=> CoA. ATP + Dephospho-CoA <=> ADP + CoA (R00130, EC 2.7.1.24). Catalysed by dephospho-CoA kinase: coaE (VSH64_18240).

[Reaction sequence 15 (genes listed for only part of it)]
1) L-Glutamate <=> N-Acetyl-L-glutamate. Acetyl-CoA + L-Glutamate <=> CoA + N-Acetyl-L-glutamate (R00259, EC 2.3.1.1). Catalysed by glutamate N-acetyltransferase / amino-acid N-acetyltransferase: argJ (VSH64_17710).
2) N-Acetyl-L-glutamate <=> N-Acetyl-L-glutamate 5-phosphate. ATP + N-Acetyl-L-glutamate <=> ADP + N-Acetyl-L-glutamate 5-phosphate (R02649, EC 2.7.2.8). Catalysed by acetylglutamate kinase: argB (VSH64_17705).
3) N-Acetyl-L-glutamate 5-phosphate <=> N-Acetyl-L-glutamate 5-semialdehyde. N-Acetyl-L-glutamate 5-semialdehyde + Orthophosphate + NADP+ <=> N-Acetyl-L-glutamate 5-phosphate + NADPH + H+ (R03443, EC 1.2.1.38). Catalysed by N-acetyl-gamma-glutamyl-phosphate reductase: argC (VSH64_17715).
4) N-Acetyl-L-glutamate 5-semialdehyde <=> N-Acetylornithine. Reaction R02283.
5) N-Acetylornithine <=> L-Ornithine. N-Acetylornithine + L-Glutamate <=> L-Ornithine + N-Acetyl-L-glutamate (R02282, EC 2.3.1.35). Catalysed by glutamate N-acetyltransferase / amino-acid N-acetyltransferase: argJ.

[Reaction sequence 16]
1) D-Ribulose 5-phosphate + Formaldehyde <=> D-arabino-Hex-3-ulose 6-phosphate (R05338, EC 4.1.2.43). Catalysed by 3-hexulose-6-phosphate synthase: hxlA (VSH64_21035), hxlA (VSH64_21125).

The pathway described above: Metabolic pathways - Amycolatopsis rhabdoformis
KEGG pathway arhd01100
Class: Pathway map
